Biotin metabolism - Klebsiella pneumoniae subsp. pneumoniae NTUH-K2044 (serotype K1)
KEGG pathway kpu00780
Organism: Klebsiella pneumoniae subsp. pneumoniae NTUH-K2044 (serotype K1) (Prokaryotes > Bacteria > Enterobacteria > Klebsiella)
The steps and any description are KEGG's general ones. This genome's genes are matched to them by orthology.
Class: Metabolism > Metabolism of cofactors and vitamins

Pimeloyl-ACP biosynthesis, BioC-BioH pathway, malonyl-ACP => pimeloyl-ACP (module M00572, complete in this genome)
1. Malonyl-[acyl-carrier protein] => Malonyl-[acp] methyl ester. S-Adenosyl-L-methionine + Malonyl-[acyl-carrier protein] <=> S-Adenosyl-L-homocysteine + Malonyl-[acp] methyl ester (R09543, EC 2.1.1.197). Catalysed by malonyl-CoA O-methyltransferase: bioC (KP1_1752).
2. Malonyl-[acp] methyl ester => 3-Ketoglutaryl-[acp] methyl ester. Malonyl-[acp] methyl ester + Malonyl-[acyl-carrier protein] <=> 3-Ketoglutaryl-[acp] methyl ester + CO2 + Acyl-carrier protein (R10115, EC 2.3.1.179, 2.3.1.41). Catalysed by 3-oxoacyl-[acyl-carrier-protein] synthase I: fabB (KP1_3963); 3-oxoacyl-[acyl-carrier-protein] synthase II: fabF (KP1_2084), KP1_2826.
3. 3-Ketoglutaryl-[acp] methyl ester => 3-Hydroxyglutaryl-[acp] methyl ester. 3-Ketoglutaryl-[acp] methyl ester + NADPH + H+ <=> 3-Hydroxyglutaryl-[acp] methyl ester + NADP+ (R10116, EC 1.1.1.100). Catalysed by 3-oxoacyl-[acyl-carrier protein] reductase: KP1_2746, fabG (KP1_2082), fabG (KP1_1110), KP1_1567.
4. 3-Hydroxyglutaryl-[acp] methyl ester => Enoylglutaryl-[acp] methyl ester. 3-Hydroxyglutaryl-[acp] methyl ester <=> Enoylglutaryl-[acp] methyl ester + H2O (R10117, EC 4.2.1.59). Catalysed by 3-hydroxyacyl-[acyl-carrier-protein] dehydratase: fabZ (KP1_1036).
5. Enoylglutaryl-[acp] methyl ester => Glutaryl-[acp] methyl ester. Enoylglutaryl-[acp] methyl ester + NADPH + H+ <=> Glutaryl-[acp] methyl ester + NADP+ (R10118, EC 1.3.1.10). Catalysed by enoyl-[acyl-carrier protein] reductase I: fabI (KP1_2327).
6. Glutaryl-[acp] methyl ester => 3-Ketopimeloyl-[acp] methyl ester. Glutaryl-[acp] methyl ester + Malonyl-[acyl-carrier protein] <=> 3-Ketopimeloyl-[acp] methyl ester + CO2 + Acyl-carrier protein (R10119, EC 2.3.1.179, 2.3.1.41). Catalysed by 3-oxoacyl-[acyl-carrier-protein] synthase I: fabB; 3-oxoacyl-[acyl-carrier-protein] synthase II: fabF, KP1_2826.
7. 3-Ketopimeloyl-[acp] methyl ester => 3-Hydroxypimeloyl-[acp] methyl ester. 3-Ketopimeloyl-[acp] methyl ester + NADPH + H+ <=> 3-Hydroxypimeloyl-[acp] methyl ester + NADP+ (R10120, EC 1.1.1.100). Catalysed by 3-oxoacyl-[acyl-carrier protein] reductase: KP1_2746, fabG, KP1_1567.
8. 3-Hydroxypimeloyl-[acp] methyl ester => Enoylpimeloyl-[acp] methyl ester. 3-Hydroxypimeloyl-[acp] methyl ester <=> Enoylpimeloyl-[acp] methyl ester + H2O (R10121, EC 4.2.1.59). Catalysed by 3-hydroxyacyl-[acyl-carrier-protein] dehydratase: fabZ.
9. Enoylpimeloyl-[acp] methyl ester => Pimeloyl-[acyl-carrier protein] methyl ester. Enoylpimeloyl-[acp] methyl ester + NADPH + H+ <=> Pimeloyl-[acyl-carrier protein] methyl ester + NADP+ (R10122, EC 1.3.1.10). Catalysed by enoyl-[acyl-carrier protein] reductase I: fabI.
10. Pimeloyl-[acyl-carrier protein] methyl ester => Pimeloyl-[acyl-carrier protein]. Pimeloyl-[acyl-carrier protein] methyl ester + H2O <=> Pimeloyl-[acyl-carrier protein] + Methanol (R09725, EC 3.1.1.85). Catalysed by pimeloyl-[acyl-carrier protein] methyl ester esterase: bioH (KP1_5114).

Biotin biosynthesis, pimeloyl-ACP/CoA => biotin (module M00123, complete in this genome)
1. Pimeloyl-[acyl-carrier protein] => 8-Amino-7-oxononanoate. Pimeloyl-[acyl-carrier protein] + L-Alanine <=> 8-Amino-7-oxononanoate + Acyl-carrier protein + CO2 (R10124, EC 2.3.1.47). Catalysed by 8-amino-7-oxononanoate synthase: bioF (KP1_1751).
2. New starting compound: Pimeloyl-CoA => 8-Amino-7-oxononanoate. Pimeloyl-CoA + L-Alanine <=> 8-Amino-7-oxononanoate + CoA + CO2 (R03210, EC 2.3.1.47). Catalysed by 8-amino-7-oxononanoate synthase: bioF.
3. 8-Amino-7-oxononanoate => 7,8-Diaminononanoate. S-Adenosyl-L-methionine + 8-Amino-7-oxononanoate <=> S-Adenosyl-4-methylthio-2-oxobutanoate + 7,8-Diaminononanoate (R03231, EC 2.6.1.62). Catalysed by adenosylmethionine---8-amino-7-oxononanoate aminotransferase: bioA (KP1_1749).
4. 7,8-Diaminononanoate => Dethiobiotin. ATP + 7,8-Diaminononanoate + CO2 <=> ADP + Orthophosphate + Dethiobiotin (R03182, EC 6.3.3.3). Catalysed by dethiobiotin synthetase: bioD (KP1_1753), bioD (KP1_2598).
5. Dethiobiotin => Biotin. Dethiobiotin + Sulfur donor + 2 S-Adenosyl-L-methionine + 2 e- + 2 H+ <=> Biotin + 2 L-Methionine + 2 5'-Deoxyadenosine (R01078, EC 2.8.1.6). Catalysed by biotin synthase: bioB (KP1_1750).

Further reactions
* 8-Amino-7-(carboxyamino)nonanoate => Dethiobiotin. 8-Amino-7-(carboxyamino)nonanoate + ATP <=> Dethiobiotin + ADP + Orthophosphate (R12934, EC 6.3.3.3). Catalysed by dethiobiotin synthetase: bioD.
* Biotin => Biotinyl-5'-AMP. ATP + Biotin <=> Diphosphate + Biotinyl-5'-AMP (R01074, EC 6.3.4.15). Catalysed by BirA family transcriptional regulator, biotin operon repressor / biotin---[acetyl-CoA-carboxylase] ligase: birA (KP1_0210).
* Biotinyl-5'-AMP => Holo-[carboxylase]. Biotinyl-5'-AMP + Apo-[carboxylase] <=> AMP + Holo-[carboxylase] (R05145, EC 6.3.4.15). Catalysed by BirA family transcriptional regulator, biotin operon repressor / biotin---[acetyl-CoA-carboxylase] ligase: birA.
* Biotin sulfoxide => Biotin. Biotin sulfoxide + NADPH + H+ <=> Biotin + NADP+ + H2O (R10127, EC 1.-.-.-). Catalysed by biotin/methionine sulfoxide reductase: bisC (KP1_5254), KP1_1593.

Modules complete in this genome
* Biotin biosynthesis, pimeloyl-ACP/CoA => biotin (M00123)
* Pimeloyl-ACP biosynthesis, BioC-BioH pathway, malonyl-ACP => pimeloyl-ACP (M00572)
